One subsystem of Lactobacillus sakei strain J54 (Tjmoutinho/Lactobacillus), a genome-scale metabolic model of Latilactobacillus sakei: 10 reactions and 9 genes.
The model file names no subsystems; reactions are grouped by the subsystem or pathway that their identifiers have in BiGG, VMH, KEGG or MetaCyc, so a group may be only a fragment of its pathway.

- ATP + 4--cytidine5-diphospho-2-C-methyl-D-erythritol <=> ADP + H+ + 2-phospho-4--cytidine5-diphospho-2-C-methyl-D-erythritol in the cytosol. ATP:4-(Cytidine 5'-diphospho)-2-C-methyl-D-erythritol 2-phosphotransferase (EC 2.7.1.148), encoded by 1599__SBML_DOTGSBML_DOT__peg_._1725.
- ATP + Mevalonic acid <=> ADP + H+ + 5-phosphomevalonate in the cytosol. ATP:(R)-mevalonate 5-phosphotransferase (EC 2.7.1.36), encoded by 1599__SBML_DOTGSBML_DOT__peg_._960 or 1599__SBML_DOTGSBML_DOT__peg_._1862.
- ATP + H+ + 5-phosphomevalonate <=> ADP + 5-diphosphomevalonate in the cytosol. ATP:(R)-5-phosphomevalonate phosphotransferase (EC 2.7.4.2), encoded by 1599__SBML_DOTGSBML_DOT__peg_._958.
- ATP + 5-diphosphomevalonate => ADP + Phosphate + CO2 + Isopentenyldiphosphate in the cytosol. ATP:(R)-5-diphosphomevalonate carboxy-lyase (adding ATP; isopentenyl-diphosphate-forming) (EC 4.1.1.33), encoded by 1599__SBML_DOTGSBML_DOT__peg_._959.
- Isopentenyldiphosphate <=> DMAPP in the cytosol. Isopentenyl-diphosphate delta3-delta2-isomerase (EC 5.3.3.2), encoded by 1599__SBML_DOTGSBML_DOT__peg_._957.
- Isopentenyldiphosphate + DMAPP => PPi + H+ + Geranyldiphosphate in the cytosol. Dimethylallyl-diphosphate:isopentenyl-diphosphate (EC 2.5.1.1), encoded by 1599__SBML_DOTGSBML_DOT__peg_._728.
- Isopentenyldiphosphate + Geranyldiphosphate => PPi + H+ + Farnesyldiphosphate in the cytosol. Geranyl-diphosphate:isopentenyl-diphosphate geranyltrans-transferase (EC 2.5.1.10), encoded by 1599__SBML_DOTGSBML_DOT__peg_._728 or 1599__SBML_DOTGSBML_DOT__peg_._728.
- 8 Isopentenyldiphosphate + Farnesyldiphosphate <=> 8 PPi + 8 H+ + Bactoprenyl diphosphate in the cytosol. Undecaprenyl diphosphate synthase (EC 2.5.1.31), encoded by 1599__SBML_DOTGSBML_DOT__peg_._1319.
- 3 Isopentenyldiphosphate + Farnesyldiphosphate => 3 PPi + 3 H+ + all-trans-Hexaprenyl diphosphate in the cytosol. (2E,6E)-farnesyl-diphosphate:isopentenyl-diphosphate farnesyltranstransferase (adding 3 isopentenyl units) (EC 2.5.1.83), no gene assigned.
- 2 NAD + CoA + Mevalonic acid <=> 2 NADH + 2 H+ + HMG-CoA in the cytosol. (R)-Mevalonate:NAD+ oxidoreductase (CoA-acetylating) (EC 1.1.1.88), encoded by 1599__SBML_DOTGSBML_DOT__peg_._1552.

Genes: 1599__SBML_DOTGSBML_DOT__peg_._957, 1599__SBML_DOTGSBML_DOT__peg_._1725, 1599__SBML_DOTGSBML_DOT__peg_._959, 1599__SBML_DOTGSBML_DOT__peg_._960, 1599__SBML_DOTGSBML_DOT__peg_._1862, 1599__SBML_DOTGSBML_DOT__peg_._1552, 1599__SBML_DOTGSBML_DOT__peg_._728, 1599__SBML_DOTGSBML_DOT__peg_._958, 1599__SBML_DOTGSBML_DOT__peg_._1319

Subsystem: Terpenoid backbone biosynthesis